Glycolysis/Gluconeogenesis in Homo sapiens
Subsystem of iCEM (opencobra/cobratoolbox), a genome-scale metabolic model of Homo sapiens. It holds 26 reactions and 67 genes.

reaction | equation | compartment | EC | gene rule | PMID
Aldehyde dehydrogenase (acetaldehyde, NAD) | H2O + NAD+ + Acetaldehyde → 2 H+ + NADH + Acetate | cytosol | 1.2.1.3, 1.2.1.5 | (ALDH3A1) or (ALDH7A1) or (ALDH1A2) or (ALDH3A2) or (ALDH3B2) or (ALDH1A2) or (ALDH3B1) or (ALDH1A1) or (ALDH1A2) or (ALDH9A1) or (ALDH1A3) | -
Acetyl-CoA synthetase | ATP(4-) + CoA + Acetate → AMP + Diphosphate + Acetyl-CoA | cytosol | 6.2.1.1 | (AACS) or (ACSS2) or (ACSS2) | -
Aldehyde dehydrogenase  acetylaldehyde  NAD   mitochondrial | H2O + NAD+ + Acetaldehyde → 2 H+ + NADH + Acetate | mitochondrion | 1.2.1.3, 1.2.1.5 | (ALDH1B1) or (ALDH2) | -
Acetyl CoA synthetase | CoA + ATP(4-) + Acetate → Acetyl-CoA + AMP + Diphosphate | mitochondrion | 6.2.1.1 | ACSS1 | -
Aldehyde dehydrogenase (acetaldehyde, NADP) | H2O + NADP+ + Acetaldehyde → 2 H+ + NADPH + Acetate | cytosol | 1.2.1.-, 1.2.1.4, 1.2.1.5 | (ALDH9A1) or (ALDH3B1) or (ALDH3A1) or (ALDH1A2) or (ALDH1A2) or (ALDH3B2) or (ALDH1A2) or (ALDH3A2) | -
Enolase | D-Glycerate 2-phosphate ⇌ H2O + Phosphoenolpyruvate | cytosol | 4.2.1.11 | (ENO1) or (ENO3) or (ENO3) or (ENO2) | -
Pyruvate kinase | H+ + ADP + Phosphoenolpyruvate → ATP(4-) + pyruvate | cytosol | 2.7.1.40 | (PKM) or (PKLR) or (PKM) or (PKLR) or (TMEM54) or (PKM) | -
Hexokinase (D-glucose:ATP) | ATP(4-) + D-glucose → H+ + ADP + D-Glucose 6-phosphate | cytosol | 2.7.1.1, 2.7.1.2 | (HK1) or (HKDC1) or (GCK) or (HK1) or (HK2) or (GCK) or (HK1) or (GCK) or (HK1) or (HK3) or (HK1) | -
Glucose-6-phosphate isomerase | D-Glucose 6-phosphate ⇌ D-Fructose 6-phosphate | cytosol | 5.3.1.9 | GPI | -
Phosphofructokinase | ATP(4-) + D-Fructose 6-phosphate → H+ + ADP + D-Fructose 1,6-bisphosphate | cytosol | 2.7.1.11 | (PFKP) or (PFKL) or (PFKP and PFKL) or (PFKP and PFKM) or (PFKM) or (PFKP and PFKL) or (PFKL) or (PFKL and PFKM) or (PFKM and PFKL) | -
Fructose-bisphosphate aldolase | D-Fructose 1,6-bisphosphate ⇌ Dihydroxyacetone phosphate + Glyceraldehyde 3-phosphate | cytosol | 4.1.2.13 | (ALDOA) or (ALDOA) or (ALDOA) or (ALDOC) or (ALDOB) | -
Triose-phosphate isomerase | Dihydroxyacetone phosphate ⇌ Glyceraldehyde 3-phosphate | cytosol | 5.3.1.1 | (TPI1) or (TPI1P2) | -
Glyceraldehyde-3-phosphate dehydrogenase | phosphate + NAD+ + Glyceraldehyde 3-phosphate ⇌ H+ + NADH + 3-Phospho-D-glyceroyl phosphate | cytosol | 1.2.1.12, 1.2.1.59 | (GAPDH) or (GAPDHS) | -
Acylphosphatase | H2O + 3-Phospho-D-glyceroyl phosphate → H+ + phosphate + 3-Phospho-D-glycerate | cytosol | 3.6.1.7 | (RWDD2A) or (ACYP2) or (ACYP1) or (ACYP1) | -
Phosphoglycerate kinase | ATP(4-) + 3-Phospho-D-glycerate ⇌ ADP + 3-Phospho-D-glyceroyl phosphate | cytosol | 2.7.2.3 | (PGK1) or (MIA3) or (PGK2) | -
Diphosphoglyceromutase | 3-Phospho-D-glyceroyl phosphate ⇌ H+ + 2,3-bisphosphonato-D-glycerate(5-) | cytosol | 5.4.2.4 | (BPGM) or (PGAM1) or (PGAM2) or (PGAM2) or (BPGM) | -
Diphosphoglycerate phosphatase | H2O + 2,3-bisphosphonato-D-glycerate(5-) → phosphate + 3-Phospho-D-glycerate | cytosol | - | (BPGM) or (PGAM1) or (PGAM2) or (PGAM2) or (BPGM) | -
Phosphoglycerate mutase | D-Glycerate 2-phosphate ⇌ 3-Phospho-D-glycerate | cytosol | 5.4.2.1, 5.4.2.11, 5.4.2.12 | (BPGM) or (PGAM1) or (PGAM2) or (PGAM2) or (BPGM) | -
Fructose-bisphosphatase | H2O + D-Fructose 1,6-bisphosphate → phosphate + D-Fructose 6-phosphate | cytosol | 3.1.3.11 | (FBP1) or (FBP2) | -
Phosphoglucomutase | D-Glucose 1-phosphate ⇌ D-Glucose 6-phosphate | cytosol | 5.4.2.2, 5.4.2.5, 5.4.2.8 | (PGM1) or (PGM2) | -
L-lactate dehydrogenase | NAD+ + (S)-lactate ⇌ H+ + pyruvate + NADH | cytosol | 1.1.1.27 | (LDHB and LDHA) or (LDHAL6A) or (LDHC) or (LDHA) or (LDHC) or (UEVLD) or (LDHB) or (LDHAL6B) | -
Glycerol-3-phosphate dehydrogenase (FAD), mitochondrial | FAD [mitochondrion] + Glycerol 3-phosphate [cytosol] → FADH2 [mitochondrion] + Dihydroxyacetone phosphate [cytosol] | several | 1.1.99.5 | GPD2 | -
Glucose-6-phosphate phosphatase, edoplasmic reticular | H2O + D-Glucose 6-phosphate → D-glucose + phosphate | endoplasmic reticulum | 3.1.3.58, 3.1.3.9 | (G6PC2) or (G6PC1) or (G6PC3) | -
Pyruvate dehydrogenase | CoA + NAD+ + pyruvate → NADH + CO2 + Acetyl-CoA | mitochondrion | 1.2.1, 1.2.1.51, 1.2.4.1 | (DLD and PDHX) and (PDHA2 and PDHB) and (DLAT) or (DLD and PDHX) and (PDHA1 and PDHB) and (DLAT) | -
PEPCK | Oxaloacetate + GTP → CO2 + Phosphoenolpyruvate + GDP | cytosol | - | PCK1 | -
Phosphoenolpyruvate carboxykinase (GTP) | GTP + Oxaloacetate → CO2 + GDP + Phosphoenolpyruvate | mitochondrion | 4.1.1.32 | PCK2 | -

Genes: AACS, ACSS2, ACSS1, RWDD2A, ACYP2, ACYP1, ALDH3A1, ALDH7A1, ALDH1A2, ALDH3A2, ALDH3B2, ALDH3B1, ALDH1A1, ALDH9A1, ALDH1A3, ALDH1B1, ALDH2, BPGM, PGAM1, PGAM2, ENO1, ENO3, ENO2, ALDOA, ALDOC, ALDOB, FBP1, FBP2, GPD2, G6PC2, G6PC1, G6PC3, GAPDH, GAPDHS, HK1, HKDC1, GCK, HK2, HK3, LDHB, LDHA, LDHAL6A, LDHC, UEVLD, LDHAL6B, DLD, PDHX, PDHA2, PDHB, DLAT, PDHA1, PCK1, PCK2, PFKP, PFKL, PFKM, GPI, PGK1, MIA3, PGK2, PGM1, PGM2, PKM, PKLR, TMEM54, TPI1, TPI1P2